A KEGG organism pathway
Organism: Planococcus shixiaomingii (Prokaryotes > Bacteria > Bacilli > Planococcus)
Projected from a reference pathway through KEGG orthologs, so not all of it need apply to this organism.
Only part of this genome's gene assignments is listed here.

Reaction sequence 1:
Step 1: D-Fructose 6-phosphate => D-Glucosamine 6-phosphate. L-Glutamine + D-Fructose 6-phosphate <=> L-Glutamate + D-Glucosamine 6-phosphate (R00768, EC 2.6.1.16). Catalysed by glutamine---fructose-6-phosphate transaminase (isomerizing): glmS (QWY21_00980), QWY21_04365.
Step 2: D-Glucosamine 6-phosphate => alpha-D-Glucosamine 1-phosphate. alpha-D-Glucosamine 1-phosphate <=> D-Glucosamine 6-phosphate (R02060, EC 5.4.2.10). Catalysed by phosphoglucosamine mutase: glmM (QWY21_00975).
Step 3: alpha-D-Glucosamine 1-phosphate => N-Acetyl-alpha-D-glucosamine 1-phosphate. Acetyl-CoA + alpha-D-Glucosamine 1-phosphate <=> CoA + N-Acetyl-alpha-D-glucosamine 1-phosphate (R05332, EC 2.3.1.157). Catalysed by bifunctional UDP-N-acetylglucosamine pyrophosphorylase / glucosamine-1-phosphate N-acetyltransferase: glmU (QWY21_00270).
Step 4: N-Acetyl-alpha-D-glucosamine 1-phosphate => UDP-N-acetyl-alpha-D-glucosamine. UTP + N-Acetyl-alpha-D-glucosamine 1-phosphate <=> Diphosphate + UDP-N-acetyl-alpha-D-glucosamine (R00416, EC 2.7.7.23). Catalysed by bifunctional UDP-N-acetylglucosamine pyrophosphorylase / glucosamine-1-phosphate N-acetyltransferase: glmU.
Step 5: UDP-N-acetyl-alpha-D-glucosamine => UDP-N-acetyl-3-(1-carboxyvinyl)-D-glucosamine. Phosphoenolpyruvate + UDP-N-acetyl-alpha-D-glucosamine <=> UDP-N-acetyl-3-(1-carboxyvinyl)-D-glucosamine + Orthophosphate (R00660, EC 2.5.1.7). Catalysed by UDP-N-acetylglucosamine 1-carboxyvinyltransferase: murA (QWY21_15520), QWY21_15650.
Step 6: UDP-N-acetyl-3-(1-carboxyvinyl)-D-glucosamine => UDP-N-acetylmuramate. UDP-N-acetylmuramate + NAD+ <=> UDP-N-acetyl-3-(1-carboxyvinyl)-D-glucosamine + NADH + H+ (R03191, EC 1.3.1.98). Catalysed by UDP-N-acetylmuramate dehydrogenase: murB (QWY21_02510). Alternatively: UDP-N-acetylmuramate + NADP+ <=> UDP-N-acetyl-3-(1-carboxyvinyl)-D-glucosamine + NADPH + H+ (R03192, EC 1.3.1.98). Catalysed by UDP-N-acetylmuramate dehydrogenase: murB.

Reaction sequence 2:
Step 1: UDP-N-acetyl-alpha-D-glucosamine => UDP-2-acetamido-2,6-dideoxy-beta-L-arabino-hexos-4-ulose. UDP-N-acetyl-alpha-D-glucosamine <=> UDP-2-acetamido-2,6-dideoxy-beta-L-arabino-hexos-4-ulose + H2O (R09697, EC 4.2.1.115). Catalysed by UDP-N-acetylglucosamine 4,6-dehydratase: QWY21_15225.
Step 2: UDP-2-acetamido-2,6-dideoxy-beta-L-arabino-hexos-4-ulose <=> UDP-2-acetamido-2,6-dideoxy-beta-L-lyxo-4-hexulose (R12553, EC 1.1.1.367). Catalysed by UDP-2-acetamido-2,6-beta-L-arabino-hexul-4-ose reductase: QWY21_15220.
Step 3: UDP-2-acetamido-2,6-dideoxy-beta-L-lyxo-4-hexulose => UDP-2-acetamido-2,6-dideoxy-beta-L-talose. UDP-2-acetamido-2,6-dideoxy-beta-L-lyxo-4-hexulose + NADPH + H+ <=> UDP-2-acetamido-2,6-dideoxy-beta-L-talose + NADP+ (R12552, EC 1.1.1.367). Catalysed by UDP-2-acetamido-2,6-beta-L-arabino-hexul-4-ose reductase: QWY21_15220.
Step 4: UDP-2-acetamido-2,6-dideoxy-beta-L-talose <=> UDP-N-acetyl-beta-L-fucosamine (R10676, EC 5.1.3.28). Catalysed by UDP-N-acetyl-L-fucosamine synthase: wecB (QWY21_15215).

Reaction sequence 3:
Step 1: alpha-D-Glucose => alpha-D-Glucose 6-phosphate. ATP + alpha-D-Glucose <=> ADP + alpha-D-Glucose 6-phosphate (R01786, EC 2.7.1.2). Catalysed by glucokinase: QWY21_04950.
Step 2: alpha-D-Glucose 6-phosphate => D-Glucose 1-phosphate. D-Glucose 1-phosphate <=> alpha-D-Glucose 6-phosphate (R00959, EC 5.4.2.2). Catalysed by phosphoglucomutase: QWY21_05755.
Step 3: D-Glucose 1-phosphate => UDP-glucose. UTP + D-Glucose 1-phosphate <=> Diphosphate + UDP-glucose (R00289, EC 2.7.7.9). Catalysed by UTP--glucose-1-phosphate uridylyltransferase: galU (QWY21_14450).

Reaction sequence 4:
Step 1: alpha-D-Galactose => alpha-D-Galactose 1-phosphate. ATP + alpha-D-Galactose <=> ADP + alpha-D-Galactose 1-phosphate (R01092, EC 2.7.1.6). Catalysed by galactokinase: QWY21_18975.
Step 2: alpha-D-Galactose 1-phosphate => UDP-alpha-D-galactose. UDP-glucose + alpha-D-Galactose 1-phosphate <=> D-Glucose 1-phosphate + UDP-alpha-D-galactose (R00955, EC 2.7.7.12). Catalysed by UDPglucose--hexose-1-phosphate uridylyltransferase: galT (QWY21_18985).

Reaction sequence 5:
Step 1: UDP-glucose => UDP-glucuronate. UDP-glucose + H2O + 2 NAD+ <=> UDP-glucuronate + 2 NADH + 2 H+ (R00286, EC 1.1.1.22). Catalysed by UDPglucose 6-dehydrogenase: QWY21_15190.
Step 2: UDP-glucuronate <=> UDP-D-galacturonate (R01385, EC 5.1.3.6). Catalysed by UDP-glucuronate 4-epimerase: QWY21_14525.

Reaction sequence 6 (genes listed for only part of it):
Step 1: UDP-N-acetyl-alpha-D-glucosamine => UDP-N-acetyl-2-amino-2-deoxy-D-glucuronate. UDP-N-acetyl-alpha-D-glucosamine + 2 NAD+ + H2O <=> UDP-N-acetyl-2-amino-2-deoxy-D-glucuronate + 2 NADH + 2 H+ (R00421, EC 1.1.1.136). Catalysed by UDP-N-acetyl-D-glucosamine/UDP-N-acetyl-D-galactosamine dehydrogenase: QWY21_14515.
Step 2: UDP-N-acetyl-2-amino-2-deoxy-D-glucuronate <=> UDP-N-acetyl-D-galactosaminuronic acid. Reaction R08706.
Step 3: From the substrate of step 1: UDP-N-acetyl-alpha-D-glucosamine <=> UDP-N-acetyl-D-galactosamine. Reaction R00418.
Step 4: UDP-N-acetyl-D-galactosamine => UDP-N-acetyl-D-galactosaminuronic acid. UDP-N-acetyl-D-galactosamine + 2 NAD+ + H2O <=> UDP-N-acetyl-D-galactosaminuronic acid + 2 NADH + 2 H+ (R06894, EC 1.1.1.-). Catalysed by UDP-N-acetyl-D-glucosamine/UDP-N-acetyl-D-galactosamine dehydrogenase: QWY21_14515.

Further reactions:
  UDP-N-acetyl-alpha-D-glucosamine => UDP-2-acetamido-4-dehydro-2,6-dideoxyglucose. UDP-N-acetyl-alpha-D-glucosamine <=> UDP-2-acetamido-4-dehydro-2,6-dideoxyglucose + H2O (R10266, EC 4.2.1.135). Catalysed by UDP-N-acetylglucosamine 4,6-dehydratase: QWY21_14305, QWY21_15235.
  UDP-N-acetyl-alpha-D-glucosamine <=> UDP-N-acetyl-D-mannosamine (R00420, EC 5.1.3.14). Catalysed by UDP-N-acetylglucosamine 2-epimerase (non-hydrolysing): wecB (QWY21_15580).
  UDP-glucose <=> UDP-alpha-D-galactose (R00291, EC 5.1.3.2). Catalysed by UDP-glucose 4-epimerase: galE (QWY21_15105), galE (QWY21_18980).
  D-Glucose 1-phosphate => ADP-glucose. ATP + D-Glucose 1-phosphate <=> Diphosphate + ADP-glucose (R00948, EC 2.7.7.27). Catalysed by glucose-1-phosphate adenylyltransferase: QWY21_01675, QWY21_01680.
  alpha-D-Glucose 6-phosphate <=> D-Fructose 6-phosphate (R13199, EC 5.3.1.9). Catalysed by glucose-6-phosphate isomerase: QWY21_14065.
  D-Fructose => D-Fructose 6-phosphate. ATP + D-Fructose <=> ADP + D-Fructose 6-phosphate (R00760, EC 2.7.1.4). Catalysed by fructokinase: QWY21_11020, QWY21_16825.

The pathway described above: Biosynthesis of nucleotide sugars - Planococcus shixiaomingii
KEGG pathway pshx01250
Class: Pathway map

Modules complete in this genome:
  UDP-Glc biosynthesis, Glc => UDP-Glc (M00549)
  UDP-Gal biosynthesis, Gal => UDP-Gal (M00554)
  UDP-L-FucNAc biosynthesis, UDP-GlcNAc => UDP-L-FucNAc (M00923)
  UDP-GlcNAc biosynthesis, prokaryotes, Fru-6P => UDP-GlcNAc (M00909)
  UDP-MurNAc biosynthesis, Fru-6P => UDP-MurNAc (M00995)
  UDP-GlcA/GalA biosynthesis, UDP-Glc => UDP-GlcA => UDP-GalA (M00999)
